Pathway: Carbapenem biosynthesis - Bacillus sp. JS
KEGG pathway bjs00332
Organism: Bacillus sp. JS (Prokaryotes > Bacteria > Bacilli > Bacillus)
Derived from the reference map by orthology, which does not show that the pathway is active here.
Class: Metabolism > Biosynthesis of other secondary metabolites

Carbapenems are broad-spectrum beta-lactam antibiotics, which are often considered as the antibiotics of last resort. A naturally occurring carbapenem, thienamycin, was first discovered in Streptomyces cattleya. This diagram shows how a simple carbapenem, carbapenem-3-carboxylate, is synthesized from malonyl-CoA and pyrroline-5-carboxylate. For structurally complex carbapenems, such as thienamycin, olivanic acid, epi-thienamycin and carbapenems of the OA-6129 group, uncertainty remains about the mechanism and timing for the inversion of the C-5 carbapenam bridgehead, the desaturation of the C-2/C-3 bond and the attachment of the C-2 and C-6 side chains.

Reactions
- L-Glutamate => L-Glutamyl 5-phosphate. ATP + L-Glutamate <=> ADP + L-Glutamyl 5-phosphate (R00239, EC 2.7.2.11). Catalysed by glutamate 5-kinase: MY9_2017, MY9_1437.
- L-Glutamyl 5-phosphate => L-Glutamate 5-semialdehyde. L-Glutamate 5-semialdehyde + Orthophosphate + NADP+ <=> L-Glutamyl 5-phosphate + NADPH + H+ (R03313, EC 1.2.1.41). Catalysed by glutamate-5-semialdehyde dehydrogenase: MY9_1438.
